NAD Metabolism in Bacillus indicus DSM 16189
Subsystem of EMBL GEMs Bacillus indicus DSM 16189, a genome-scale metabolic model of Bacillus indicus DSM 16189. It holds 4 reactions and 3 genes.
The model file names no subsystems; reactions are grouped by the subsystem or pathway that their identifiers have in BiGG, VMH, KEGG or MetaCyc, so a group may be only a fragment of its pathway.

reaction | equation | compartment | EC | gene rule | PMID
Nicotinamide ribonucleotide phosphohydrolase | H2O + NMN → Phosphate + N Ribosylnicotinamide C11H15N2O5 | cytosol | 3.1.3.5 | WP_029566663.1 | -
Purine nucleoside phosphorylase | Phosphate + N Ribosylnicotinamide C11H15N2O5 ⇌ H+ + Nicotinamide + Alpha-D-Ribose 1-phosphate | cytosol | 2.4.2.1 | WP_029280764.1 or WP_035206886.1 | -
Nucleotide phosphatase | H+ + Nicotinate + Alpha-D-Ribose 1-phosphate → Phosphate + Nicotinate D-ribonucleoside | cytosol | 2.4.2.1 | - | -
Nicotinate D-ribonucleotide synthase (ATP) | ATP + Nicotinate D-ribonucleoside → ADP + H+ + Nicotinate D-ribonucleotide | cytosol | 2.7.1.173 | WP_029566663.1 | -